AGORA2 Porphyromonas gingivalis W83: Vitamin B2 metabolism
Organism: Porphyromonas gingivalis W83
12 reactions and 10 genes.
Reactions are grouped by the subsystem they have in other AGORA2 strains.

1. 3,4-Dihydroxy-2-butanone-4-phosphate synthase, EC 4.1.99.12
   D-ribulose 5-phosphate(2-) => 3,4-dihydroxy-2-butanone 4-phosphate + Formate + H+  (cytoplasm)
   Genes: 242619.8.548_6.peg

2. riboflavin synthase, EC 2.5.1.9
   4-(1-D-Ribitylamino)-5-aminouracil + 3,4-dihydroxy-2-butanone 4-phosphate => 6,7-Dimethyl-8-(1-D-ribityl)lumazine + 2 H2O + phosphate  (cytoplasm)
   Genes: 242619.8.1327_8.peg

3. riboflavin synthase, EC 2.5.1.9
   2 6,7-Dimethyl-8-(1-D-ribityl)lumazine => 4-(1-D-Ribitylamino)-5-aminouracil + Riboflavin  (cytoplasm)
   Genes: 242619.8.673_10.peg

4. Riboflavin Kinase, EC 2.7.1.26
   ATP + Riboflavin => ADP + FMN + H+  (cytoplasm)
   Genes: 242619.8.885_17_19.peg

5. FMN Adenylyltransferase, EC 2.7.7.2
   ATP + FMN + H+ => FAD + Diphosphate  (cytoplasm)
   Genes: 242619.8.885_17_19.peg

6. diaminohydroxyphosphoribosylaminopryrimidine deaminase (25drapp), EC 3.5.4.26
   2,5-Diamino-6-(ribosylamino)-4-(3H)-pyrimidinone 5-phosphate + H2O + H+ => 5-Amino-6-(5-phosphoribosylamino)uracil + Ammonium  (cytoplasm)
   Genes: 242619.8.144_2_5.peg

7. 5-amino-6-(5-phosphoribosylamino)uracil reductase, EC 1.1.1.193
   5-Amino-6-(5-phosphoribosylamino)uracil + H+ + NADPH => 5-Amino-6-(5-phosphoribitylamino)uracil + NADP+  (cytoplasm)
   Genes: 242619.8.144_2_5.peg

8. Ferroxidase, EC 1.16.3.1
   4 Fe2+ + 4 H+ + O2 => 4 Fe3+ + 2 H2O  (cytoplasm)
   Genes: 242619.13.peg.88

9. GTP cyclohydrolase II, EC 3.5.4.25
   GTP + 3 H2O => 2,5-Diamino-6-hydroxy-4-(5-phosphoribosylamino)-pyrimidine + Formate + 2 H+ + Diphosphate  (cytoplasm)
   Genes: 242619.8.548_6.peg

10. diaminohydroxyphosphoribosylaminopyrimidine deaminase, EC 3.5.4.26
   2,5-Diamino-6-hydroxy-4-(5-phosphoribosylamino)-pyrimidine + H2O + H+ => 5-Amino-6-(5-phosphoribosylamino)uracil + Ammonium  (cytoplasm)
   Genes: 242619.13.peg.152 and 242619.13.peg.152

11. GTP diphosphokinase, EC 2.7.6.5
   ATP + GTP => AMP + Guanosine 3-diphosphate 5-triphosphate + H+  (cytoplasm)
   Genes: 242619.13.peg.1780 or 242619.13.peg.1628

12. 5-Nucleotidase (dTMP), EC 3.1.3.35, 3.1.3.5, 3.1.3.89
   H2O + NMN => phosphate + N-Ribosylnicotinamide  (cytoplasm)
   Genes: 242619.13.peg.168